Isobutyryl-CoA to Propionyl-CoA Module|Isoleucine degradation|Branched chain amino acid degradation regulons in an organism or community that the file does not name
Subsystem of TBepimetabat3475Balanced (celawson87/reverseEcology), a genome-scale metabolic model of an organism or community that the file does not name. It holds 8 reactions and 1 gene.

reaction | equation | compartment | EC | gene rule | PMID
Lauroyl-CoA:acetyl-CoA C-acyltransferase | Acetyl-CoA + Lauroyl-CoA <=> CoA + 3-Oxotetradecanoyl-CoA | cytoplasm | 2.3.1.16 | kb|g.236063.CDS.571 | -
Hexanoyl-CoA:acetyl-CoA C-acyltransferase | Acetyl-CoA + Hexanoyl-CoA <=> CoA + 3-Oxooctanoyl-CoA | cytoplasm | 2.3.1.16 | kb|g.236063.CDS.571 | -
Propanoyl-CoA:acetyl-CoA C-acyltransferase | Acetyl-CoA + Propionyl-CoA <=> CoA + 2-Methylacetoacetyl-CoA | cytoplasm | 2.3.1.16 | kb|g.236063.CDS.571 | -
myristoyl-CoA:acetylCoA C-myristoyltransferase | Acetyl-CoA + Myristoyl-CoA <=> CoA + 3-Oxopalmitoyl-CoA | cytoplasm | 2.3.1.16, 2.3.1.155 | kb|g.236063.CDS.571 | -
Acetyl-CoA:acetyl-CoA C-acetyltransferase | Acetyl-CoA + Butyryl-CoA <=> CoA + 3-Oxohexanoyl-CoA | cytoplasm | 2.3.1.9, 2.3.1.16 | kb|g.236063.CDS.571 | -
Decanoyl-CoA:acetyl-CoA C-acyltransferase | Acetyl-CoA + Decanoyl-CoA <=> CoA + 3-Oxododecanoyl-CoA | cytoplasm | 2.3.1.16 | kb|g.236063.CDS.571 | -
Acetyl-CoA:acetyl-CoA C-acetyltransferase | 2 Acetyl-CoA <=> CoA + Acetoacetyl-CoA | cytoplasm | 2.3.1.16, 2.3.1.9 | kb|g.236063.CDS.571 | -
Octanoyl-CoA:acetyl-CoA C-acyltransferase | Acetyl-CoA + Octanoyl-CoA <=> CoA + 3-Oxodecanoyl-CoA | cytoplasm | 2.3.1.16 | kb|g.236063.CDS.571 | -